One subsystem of AGORA2 Escherichia coli O26 H11 str 11368, a genome-scale metabolic model of Escherichia coli O26 H11 str 11368, version 2.01: 7 reactions and 7 genes.

1. (S)-3-Hydroxybutanoyl-coa[c] 3-epimerase, EC 5.1.2.3
   (S)-3-hydroxybutanoyl-CoA(4-) <-> (R)-3-hydroxybutanoyl-CoA(4-)  (cytosol)
   Genes: ECO26_RS24940 or ECO26_RS17345
   MetaNetX MNXR6494

2. (R)-3-Hydroxybutanoate:NAD+ oxidoreductase, EC 1.1.1.30
   (R)-3-hydroxybutyrate + NAD+ <-> Acetoacetate + H+ + NADH  (cytosol)
   Genes: ECO26_RS19905
   MetaNetX MNXR943

3. glutaryl-CoA dehydrogenase, EC 1.3.8.6
   FAD + glutaryl-CoA(5-) + H+ -> crotonoyl-CoA(4-) + CO2 + FADH2  (cytosol)
   MetaNetX MNXR83034

4. acyl-CoA dehydrogenase (butanoyl-CoA), EC 1.3.8.1
   crotonoyl-CoA(4-) + H+ + NADH <-> Butanoyl-CoA + NAD+  (cytosol)
   Genes: ECO26_RS01230
   MetaNetX MNXR410

5. malate decarboxylating oxidoreductase (decarboxylating), EC 1.1.1.83
   D-Malate + NAD+ -> CO2 + NADH + Pyruvate  (cytosol)
   Genes: ECO26_RS13385 and ECO26_RS13385
   MetaNetX MNXR3382

6. succinate-semialdehyde dehydrogenase (NAD), reversible, EC 1.2.1.16, 1.2.1.24
   H2O + NAD+ + Succinic semialdehyde <-> 2 H+ + NADH + Succinate  (cytosol)
   Genes: ECO26_RS11125
   MetaNetX MNXR4909

7. succinate-semialdehyde dehydrogenase (NADP), reversible, EC 1.2.1.16
   H2O + NADP+ + Succinic semialdehyde <-> 2 H+ + NADPH + Succinate  (cytosol)
   Genes: ECO26_RS19510
   MetaNetX MNXR4910

Subsystem: Butanoate metabolism